A KEGG organism pathway
Organism: Lactobacillus taiwanensis (Prokaryotes > Bacteria > Bacilli > Lactobacillus) (part 3 of 3)
Projected from a reference pathway through KEGG orthologs, so not all of it need apply to this organism.

Further reactions:
  UDP-N-acetylmuramoyl-L-alanyl-D-glutamyl-6-carboxy-L-lysyl-D-alanyl-D-alanine <=> Undecaprenyl-diphospho-N-acetylmuramoyl-L-alanyl-D-glutamyl-meso-2,6-diaminopimeloyl-D-alanyl-D-alanine. UDP-N-acetylmuramoyl-L-alanyl-D-glutamyl-6-carboxy-L-lysyl-D-alanyl-D-alanine + di-trans,poly-cis-Undecaprenyl phosphate <=> UMP + Undecaprenyl-diphospho-N-acetylmuramoyl-L-alanyl-D-glutamyl-meso-2,6-diaminopimeloyl-D-alanyl-D-alanine (R05630, EC 2.7.8.13). Catalysed by phospho-N-acetylmuramoyl-pentapeptide-transferase: H1A07_05790.
  Undecaprenyl-diphospho-N-acetylmuramoyl-L-alanyl-D-glutamyl-meso-2,6-diaminopimeloyl-D-alanyl-D-alanine <=> Undecaprenyl-diphospho-N-acetylmuramoyl-(N-acetylglucosamine)-L-alanyl-D-glutamyl-meso-2,6-diaminopimeloyl-D-alanyl-D-alanine. Undecaprenyl-diphospho-N-acetylmuramoyl-L-alanyl-D-glutamyl-meso-2,6-diaminopimeloyl-D-alanyl-D-alanine + UDP-N-acetyl-alpha-D-glucosamine <=> Undecaprenyl-diphospho-N-acetylmuramoyl-(N-acetylglucosamine)-L-alanyl-D-glutamyl-meso-2,6-diaminopimeloyl-D-alanyl-D-alanine + UDP (R05032, EC 2.4.1.227). Catalysed by UDP-N-acetylglucosamine--N-acetylmuramyl-(pentapeptide) pyrophosphoryl-undecaprenol N-acetylglucosamine transferase: murG (H1A07_05780).
  D-Glucose <=> Sucrose. Sucrose + (2,1-beta-D-Fructosyl)n <=> D-Glucose + (2,1-beta-D-Fructosyl)n (R04194, EC 2.4.1.9). Catalysed by inulosucrase: H1A07_06090.
  Sucrose <=> D-Glucose + D-Fructose. Sucrose + H2O <=> D-Fructose + D-Glucose (R00801, EC 3.2.1.20, 3.2.1.26). Catalysed by alpha-glucosidase: H1A07_01145, H1A07_08400; beta-fructofuranosidase: H1A07_08645.
  alpha,alpha'-Trehalose 6-phosphate <=> D-Glucose. H2O + alpha,alpha'-Trehalose 6-phosphate <=> D-Glucose + D-Glucose 6-phosphate (R00837, EC 3.2.1.93). Catalysed by trehalose-6-phosphate hydrolase: treC (H1A07_02885).
  Nicotinate D-ribonucleotide <=> Nicotinate. Nicotinate D-ribonucleotide + Diphosphate + ADP + Orthophosphate <=> Nicotinate + 5-Phospho-alpha-D-ribose 1-diphosphate + ATP + H2O + H+ (R01724, EC 6.3.4.21). Catalysed by nicotinate phosphoribosyltransferase: H1A07_07415.
  NAD+ <=> NADP+. ATP + NAD+ <=> ADP + NADP+ (R00104, EC 2.7.1.23). Catalysed by NAD+ kinase: H1A07_06795.
  NAD+ <=> Nicotinamide. NAD+ + Histone N6-acetyl-L-lysine + H2O <=> Nicotinamide + Histone-L-lysine + O-Acetyl-ADP-ribose + H+ (R10633, EC 2.3.1.286). Catalysed by NAD-dependent protein deacetylase/lipoamidase: H1A07_00480.
  NAD+ <=> Nicotinamide. NAD+ + Protein N6-acetyl-L-lysine + H2O <=> Nicotinamide + Protein lysine + O-Acetyl-ADP-ribose + H+ (R10634, EC 2.3.1.286). Catalysed by NAD-dependent protein deacetylase/lipoamidase: H1A07_00480.
  dGDP <=> dGTP. dGTP + Pyruvate <=> dGDP + Phosphoenolpyruvate (R01858, EC 2.7.1.40). Catalysed by pyruvate kinase: pyk.
  dGDP <=> dGMP. ATP + dGMP <=> ADP + dGDP (R02090, EC 2.7.4.8). Catalysed by guanylate kinase: gmk, H1A07_08275.
  dCDP <=> dCMP. ATP + dCMP <=> ADP + dCDP (R01665, EC 2.7.4.25). Catalysed by CMP/dCMP kinase: H1A07_05175.
  L-Alanine <=> L-Aspartate. L-Aspartate <=> L-Alanine + CO2 (R00397, EC 4.1.1.12). Catalysed by aspartate 4-decarboxylase: H1A07_02740.
  L-Alanine <=> D-Alanine (R00401, EC 5.1.1.1). Catalysed by alanine racemase: alr (H1A07_01445).
  Formyl-CoA <=> Oxalyl-CoA. Oxalyl-CoA <=> Formyl-CoA + CO2 (R01908, EC 4.1.1.8). Catalysed by oxalyl-CoA decarboxylase: oxc (H1A07_01360).
  Formyl-CoA + Oxalate <=> Oxalyl-CoA + Formate. Formyl-CoA + Oxalate <=> Formate + Oxalyl-CoA (R07290, EC 2.8.3.16). Catalysed by formyl-CoA transferase: frc (H1A07_01355).
  Pyridoxamine phosphate <=> Pyridoxamine. ATP + Pyridoxamine <=> ADP + Pyridoxamine phosphate (R02493, EC 2.7.1.35). Catalysed by pyridoxine kinase: H1A07_03345.
  D-Gluconic acid <=> 6-Phospho-D-gluconate. ATP + D-Gluconic acid <=> ADP + 6-Phospho-D-gluconate (R01737, EC 2.7.1.12). Catalysed by gluconokinase: H1A07_01930.
  Thymidine <=> dTMP. ATP + Thymidine <=> ADP + dTMP (R01567, EC 2.7.1.21). Catalysed by thymidine kinase: H1A07_06005.
  Starch <=> Dextrin. Starch <=> Dextrin + Maltose (R02112, EC 3.2.1.133). Catalysed by cyclomaltodextrinase / maltogenic alpha-amylase / neopullulanase: H1A07_01150.
  Cyclomaltodextrin <=> Maltodextrin. Cyclomaltodextrin + H2O <=> Maltodextrin (R03122, EC 3.2.1.54). Catalysed by cyclomaltodextrinase / maltogenic alpha-amylase / neopullulanase: H1A07_01150.
  Maltodextrin <=> Maltose. Maltodextrin + H2O <=> Maltose (R11262, EC 3.2.1.133). Catalysed by cyclomaltodextrinase / maltogenic alpha-amylase / neopullulanase: H1A07_01150.
  Maltose <=> D-Glucose. Maltose + H2O <=> 2 D-Glucose (R00028, EC 3.2.1.20). Catalysed by alpha-glucosidase: H1A07_01145, H1A07_08400.
  Maltose <=> D-Glucose. Maltose + Orthophosphate <=> D-Glucose + beta-D-Glucose 1-phosphate (R01555, EC 2.4.1.8). Catalysed by maltose phosphorylase: H1A07_01155.
  Tetrahydrobiopterin <=> 7,8-Dihydrobiopterin. Tetrahydrobiopterin + NADP+ <=> 7,8-Dihydrobiopterin + NADPH + H+ (R11765, EC 1.5.1.3). Catalysed by dihydrofolate reductase: H1A07_03810.
  Propanoate <=> Propanoyl phosphate. ATP + Propanoate <=> ADP + Propanoyl phosphate (R01353, EC 2.7.2.1). Catalysed by acetate kinase: H1A07_06355.
  D-Tagatose 6-phosphate <=> D-Tagatose 1,6-bisphosphate. D-Tagatose 6-phosphate + ATP <=> D-Tagatose 1,6-bisphosphate + ADP (R03236, EC 2.7.1.11). Catalysed by 6-phosphofructokinase 1: pfkA.
  D-Tagatose 6-phosphate <=> D-Tagatose 1,6-bisphosphate. CTP + D-Tagatose 6-phosphate <=> CDP + D-Tagatose 1,6-bisphosphate (R03237, EC 2.7.1.11). Catalysed by 6-phosphofructokinase 1: pfkA.
  D-Tagatose 6-phosphate <=> D-Tagatose 1,6-bisphosphate. UTP + D-Tagatose 6-phosphate <=> UDP + D-Tagatose 1,6-bisphosphate (R03238, EC 2.7.1.11). Catalysed by 6-phosphofructokinase 1: pfkA.
  D-Tagatose 6-phosphate <=> D-Tagatose 1,6-bisphosphate. ITP + D-Tagatose 6-phosphate <=> IDP + D-Tagatose 1,6-bisphosphate (R03239, EC 2.7.1.11). Catalysed by 6-phosphofructokinase 1: pfkA.
  Glycerone <=> Glycerone phosphate. Phosphoenolpyruvate + Glycerone <=> Pyruvate + Glycerone phosphate (R01012, EC 2.7.1.121). Catalysed by phosphoenolpyruvate---glycerone phosphotransferase subunit DhaK: dhaK (H1A07_02675); phosphoenolpyruvate---glycerone phosphotransferase subunit DhaL: dhaL (H1A07_02680); phosphoenolpyruvate---glycerone phosphotransferase subunit DhaM: H1A07_02685.
  Putrescine <=> N-Acetylputrescine. Acetyl-CoA + Putrescine <=> CoA + N-Acetylputrescine (R01154, EC 2.3.1.57). Catalysed by diamine N-acetyltransferase: H1A07_04375.
  3,4-Dihydroxymandelaldehyde <=> 3,4-Dihydroxyphenylethyleneglycol. 3,4-Dihydroxyphenylethyleneglycol + NAD+ <=> 3,4-Dihydroxymandelaldehyde + NADH + H+ (R04880, EC 1.1.1.1). Catalysed by alcohol dehydrogenase: H1A07_04970; acetaldehyde dehydrogenase / alcohol dehydrogenase: adhE.
  3'-Phosphoadenylyl sulfate <=> Adenylyl sulfate. 3'-Phosphoadenylyl sulfate + H2O <=> Adenylyl sulfate + Orthophosphate (R00508, EC 3.1.3.7). Catalysed by bifunctional oligoribonuclease and PAP phosphatase NrnA: H1A07_02300.
  Galactitol <=> Galactitol 1-phosphate. Galactitol + Protein N(pi)-phospho-L-histidine <=> Galactitol 1-phosphate + Protein histidine (R05570, EC 2.7.1.200). Catalysed by galactitol PTS system EIIC component: H1A07_08970.
  UDP-L-arabinose <=> UDP-L-arabinofuranose (R09009, EC 5.4.99.9). Catalysed by UDP-galactopyranose mutase: glf.
  Lactose <=> alpha-D-Glucose + D-Galactose. Lactose + H2O <=> alpha-D-Glucose + D-Galactose (R01678, EC 3.2.1.23). Catalysed by beta-galactosidase: H1A07_06640, H1A07_06645.
  Raffinose <=> Melibiose. Raffinose + H2O <=> Melibiose + D-Fructose (R02410, EC 3.2.1.26). Catalysed by beta-fructofuranosidase: H1A07_08645.
  Stachyose <=> D-Gal alpha 1->6D-Gal alpha 1->6D-Glucose. Stachyose + H2O <=> D-Gal alpha 1->6D-Gal alpha 1->6D-Glucose + D-Fructose (R03635, EC 3.2.1.26). Catalysed by beta-fructofuranosidase: H1A07_08645.
  sn-Glycerol 3-phosphate <=> Glycerone phosphate. sn-Glycerol 3-phosphate + NAD+ <=> Glycerone phosphate + NADH + H+ (R00842, EC 1.1.1.94). Catalysed by glycerol-3-phosphate dehydrogenase (NAD(P)+): H1A07_06660.
  sn-Glycerol 3-phosphate <=> Glycerone phosphate. sn-Glycerol 3-phosphate + NADP+ <=> Glycerone phosphate + NADPH + H+ (R00844, EC 1.1.1.94). Catalysed by glycerol-3-phosphate dehydrogenase (NAD(P)+): H1A07_06660.
  sn-Glycerol 3-phosphate <=> 1-Acyl-sn-glycerol 3-phosphate. Acyl phosphate + sn-Glycerol 3-phosphate <=> 1-Acyl-sn-glycerol 3-phosphate + Orthophosphate (R12241, EC 2.3.1.275). Catalysed by acyl phosphate:glycerol-3-phosphate acyltransferase: H1A07_00925, plsY (H1A07_04665).
  1,2-Diacyl-sn-glycerol <=> Phosphatidate. ATP + 1,2-Diacyl-sn-glycerol <=> ADP + Phosphatidate (R02240, EC 2.7.1.107). Catalysed by diacylglycerol kinase (ATP): H1A07_07305.
  Diglucosyldiacylglycerol <=> Glycerophosphoglycoglycerolipid. Phosphatidylglycerol + Diglucosyldiacylglycerol <=> 1,2-Diacyl-sn-glycerol + Glycerophosphoglycoglycerolipid (R05081, EC 2.7.8.20). Catalysed by lipoteichoic acid synthase: H1A07_06055, H1A07_07705.
  1,2-Diacyl-sn-glycerol <=> 1,2-Diacyl-3-alpha-D-glucosyl-sn-glycerol. UDP-glucose + 1,2-Diacyl-sn-glycerol <=> UDP + 1,2-Diacyl-3-alpha-D-glucosyl-sn-glycerol (R10850, EC 2.4.1.337). Catalysed by 1,2-diacylglycerol 3-alpha-glucosyltransferase: H1A07_07720.
  alpha-Kojibiosyldiacylglycerol <=> Glycerophosphoglycoglycerolipid. Phosphatidylglycerol + alpha-Kojibiosyldiacylglycerol <=> 1,2-Diacyl-sn-glycerol + Glycerophosphoglycoglycerolipid (R10849, EC 2.7.8.20). Catalysed by lipoteichoic acid synthase: H1A07_06055, H1A07_07705.
  N-Acetyl-D-glucosamine 6-phosphate <=> D-Glucosamine 6-phosphate. N-Acetyl-D-glucosamine 6-phosphate + H2O <=> D-Glucosamine 6-phosphate + Acetate (R02059, EC 3.5.1.25). Catalysed by N-acetylglucosamine-6-phosphate deacetylase: nagA (H1A07_00615).
  N-Acetyl-D-glucosamine 6-phosphate <=> N-Acetyl-D-mannosamine 6-phosphate (R02087, EC 5.1.3.9). Catalysed by N-acylglucosamine-6-phosphate 2-epimerase: H1A07_08210.
  Taurocholate <=> Cholic acid. Taurocholate + H2O <=> Cholic acid + Taurine (R02797, EC 3.5.1.24). Catalysed by choloylglycine hydrolase: H1A07_00295.
  Glycocholate <=> Cholic acid. Glycocholate + H2O <=> Cholic acid + Glycine (R05835, EC 3.5.1.24). Catalysed by choloylglycine hydrolase: H1A07_00295.
  CDP-diacylglycerol <=> Phosphatidylglycerophosphate. CDP-diacylglycerol + sn-Glycerol 3-phosphate <=> CMP + Phosphatidylglycerophosphate (R01801, EC 2.7.8.5). Catalysed by CDP-diacylglycerol---glycerol-3-phosphate 3-phosphatidyltransferase: pgsA (H1A07_06725).
  Phosphatidylglycerophosphate <=> Phosphatidylglycerol. Phosphatidylglycerophosphate + H2O <=> Phosphatidylglycerol + Orthophosphate (R02029, EC 3.1.3.27). Catalysed by phosphatidylglycerophosphatase: H1A07_07060.
  Cardiolipin <=> Phosphatidylglycerol. 2 Phosphatidylglycerol <=> Cardiolipin + Glycerol (R07390, EC 2.7.8.-). Catalysed by cardiolipin synthase A/B: cls (H1A07_00490), cls (H1A07_03800).
  D-Glucose 6-phosphate <=> D-Fructose 6-phosphate (R00771, EC 5.3.1.9). Catalysed by glucose-6-phosphate isomerase: H1A07_06045.
  Lactosylceramide <=> Glucosylceramide. Lactosylceramide + H2O <=> Glucosylceramide + D-Galactose (R03355, EC 3.2.1.23). Catalysed by beta-galactosidase: H1A07_06640, H1A07_06645.
  Cys-Gly <=> Glycine + L-Cysteine. Cys-Gly + H2O <=> L-Cysteine + Glycine (R00899, EC 3.4.11.2). Catalysed by aminopeptidase N: H1A07_03250.
  R-S-Cysteinylglycine <=> S-Substituted L-cysteine. R-S-Cysteinylglycine + H2O <=> S-Substituted L-cysteine + Glycine (R04951, EC 3.4.11.2). Catalysed by aminopeptidase N: H1A07_03250.
  Glutathione disulfide <=> Glutathione. 2 Glutathione + NADP+ <=> Glutathione disulfide + NADPH + H+ (R00115, EC 1.8.1.7). Catalysed by glutathione reductase (NADPH): H1A07_00235.
  Peptide <=> L-Proline. Peptide + H2O <=> L-Proline + Peptide (R00135, EC 3.4.11.5). Catalysed by proline iminopeptidase: H1A07_00285.
  L-Asparagine <=> L-Aspartate. ATP + L-Aspartate + Ammonia <=> AMP + Diphosphate + L-Asparagine (R00483, EC 6.3.1.1). Catalysed by aspartate--ammonia ligase: H1A07_08680.
  L-Asparagine <=> L-Aspartate. L-Asparagine + H2O <=> L-Aspartate + Ammonia (R00485, EC 3.5.1.1). Catalysed by L-asparaginase: H1A07_03925.
  L-Asparagine <=> L-Aspartate. ATP + L-Aspartate + L-Glutamine + H2O <=> AMP + Diphosphate + L-Asparagine + L-Glutamate (R00578, EC 6.3.5.4). Catalysed by asparagine synthase (glutamine-hydrolysing): asnB (H1A07_00740).
  ITP <=> IMP. ITP + H2O <=> IMP + Diphosphate (R00720, EC 3.6.1.66). Catalysed by XTP/dITP diphosphohydrolase: H1A07_02355.
  Ethanol <=> Acetaldehyde. Ethanol + NAD+ <=> Acetaldehyde + NADH + H+ (R00754, EC 1.1.1.1). Catalysed by alcohol dehydrogenase: H1A07_04970; acetaldehyde dehydrogenase / alcohol dehydrogenase: adhE.
  P1,P4-Bis(5'-uridyl) tetraphosphate <=> UTP. P1,P4-Bis(5'-uridyl) tetraphosphate + H2O <=> UTP + UMP (R00969, EC 3.6.1.17). Catalysed by bis(5'-nucleosidyl)-tetraphosphatase: H1A07_03610.
  D-Ribose <=> D-Ribose 5-phosphate. ATP + D-Ribose <=> ADP + D-Ribose 5-phosphate (R01051, EC 2.7.1.15). Catalysed by ribokinase: rbsK (H1A07_03090).
  ADP-ribose <=> D-Ribose 5-phosphate. ADP-ribose + H2O <=> AMP + D-Ribose 5-phosphate (R01054, EC 3.6.1.13, 3.6.1.-). Catalysed by ADP-ribose diphosphatase: H1A07_05730.
  Butanal <=> Butanoyl-CoA. Butanal + CoA + NAD+ <=> Butanoyl-CoA + NADH + H+ (R01172, EC 1.2.1.10). Catalysed by acetaldehyde dehydrogenase / alcohol dehydrogenase: adhE.
  P1,P4-Bis(5'-guanosyl) tetraphosphate <=> GTP. P1,P4-Bis(5'-guanosyl) tetraphosphate + H2O <=> GTP + GMP (R01232, EC 3.6.1.17). Catalysed by bis(5'-nucleosidyl)-tetraphosphatase: H1A07_03610.
  Nicotinamide D-ribonucleotide <=> NAD+. ATP + Nicotinamide D-ribonucleotide <=> Diphosphate + NAD+ (R00137, EC 2.7.7.18). Catalysed by nicotinate-nucleotide adenylyltransferase: H1A07_07050.
  Deoxycytidine <=> Deoxyuridine. Deoxycytidine + H2O <=> Deoxyuridine + Ammonia (R02485, EC 3.5.4.5). Catalysed by cytidine deaminase: H1A07_04400.
  Deoxyuridine <=> dUMP. ATP + Deoxyuridine <=> ADP + dUMP (R02099, EC 2.7.1.21). Catalysed by thymidine kinase: H1A07_06005.
  beta-D-Fructose 6-phosphate <=> alpha-D-Glucose 6-phosphate. alpha-D-Glucose 6-phosphate <=> beta-D-Fructose 6-phosphate (R02740, EC 5.3.1.9). Catalysed by glucose-6-phosphate isomerase: H1A07_06045.
  2-Deoxy-D-ribose 5-phosphate <=> Deoxyribose. 2-Deoxy-D-ribose 5-phosphate + ADP <=> Deoxyribose + ATP (R02750, EC 2.7.1.15). Catalysed by ribokinase: rbsK.
  3-Oxoacyl-[acyl-carrier protein] <=> (3R)-3-Hydroxyacyl-[acyl-carrier protein]. (3R)-3-Hydroxyacyl-[acyl-carrier protein] + NADP+ <=> 3-Oxoacyl-[acyl-carrier protein] + NADPH + H+ (R02767, EC 1.1.1.100). Catalysed by 3-oxoacyl-[acyl-carrier protein] reductase: H1A07_06735.
  UDP-N-acetylmuramoyl-L-alanine <=> UDP-N-acetylmuramoyl-L-alanyl-D-glutamate. ATP + UDP-N-acetylmuramoyl-L-alanine + D-Glutamate <=> ADP + Orthophosphate + UDP-N-acetylmuramoyl-L-alanyl-D-glutamate (R02783, EC 6.3.2.9). Catalysed by UDP-N-acetylmuramoylalanine--D-glutamate ligase: H1A07_05785.
  UDP-N-acetylmuramoyl-L-alanyl-gamma-D-glutamyl-L-lysine <=> UDPMurNAc(oyl-L-Ala-D-gamma-Glu-L-Lys-D-Ala-D-Ala). ATP + UDP-N-acetylmuramoyl-L-alanyl-gamma-D-glutamyl-L-lysine + D-Alanyl-D-alanine <=> ADP + Orthophosphate + UDPMurNAc(oyl-L-Ala-D-gamma-Glu-L-Lys-D-Ala-D-Ala) (R04573, EC 6.3.2.10). Catalysed by UDP-N-acetylmuramoyl-tripeptide--D-alanyl-D-alanine ligase: H1A07_01430.
  UDPMurNAc(oyl-L-Ala-D-gamma-Glu-L-Lys-D-Ala-D-Ala) <=> MurAc(oyl-L-Ala-D-gamma-Glu-L-Lys-D-Ala-D-Ala)-diphospho-undecaprenol. UDPMurNAc(oyl-L-Ala-D-gamma-Glu-L-Lys-D-Ala-D-Ala) + di-trans,poly-cis-Undecaprenyl phosphate <=> UMP + MurAc(oyl-L-Ala-D-gamma-Glu-L-Lys-D-Ala-D-Ala)-diphospho-undecaprenol (R05629, EC 2.7.8.13). Catalysed by phospho-N-acetylmuramoyl-pentapeptide-transferase: H1A07_05790.
  MurAc(oyl-L-Ala-D-gamma-Glu-L-Lys-D-Ala-D-Ala)-diphospho-undecaprenol <=> Undecaprenyl-diphospho-N-acetylmuramoyl-(N-acetylglucosamine)-L-alanyl-gamma-D-glutamyl-L-lysyl-D-alanyl-D-alanine. MurAc(oyl-L-Ala-D-gamma-Glu-L-Lys-D-Ala-D-Ala)-diphospho-undecaprenol + UDP-N-acetyl-alpha-D-glucosamine <=> Undecaprenyl-diphospho-N-acetylmuramoyl-(N-acetylglucosamine)-L-alanyl-gamma-D-glutamyl-L-lysyl-D-alanyl-D-alanine + UDP (R05662, EC 2.4.1.227). Catalysed by UDP-N-acetylglucosamine--N-acetylmuramyl-(pentapeptide) pyrophosphoryl-undecaprenol N-acetylglucosamine transferase: murG.
  Undecaprenyl-diphospho-N-acetylmuramoyl-(N-acetylglucosamine)-L-alanyl-gamma-D-glutamyl-L-lysyl-D-alanyl-D-alanine <=> Undecaprenyl-diphospho-N-acetylmuramoyl-(N-acetylglucosamine)-L-alanyl-D-isoglutaminyl-L-lysyl-D-alanyl-D-alanine. ATP + Undecaprenyl-diphospho-N-acetylmuramoyl-(N-acetylglucosamine)-L-alanyl-gamma-D-glutamyl-L-lysyl-D-alanyl-D-alanine + Ammonia <=> ADP + Orthophosphate + Undecaprenyl-diphospho-N-acetylmuramoyl-(N-acetylglucosamine)-L-alanyl-D-isoglutaminyl-L-lysyl-D-alanyl-D-alanine (R05030, EC 6.3.5.13). Catalysed by lipid II isoglutaminyl synthase (glutamine-hydrolysing): H1A07_08665; lipid II isoglutaminyl synthase (glutamine-hydrolysing): H1A07_06010.
  P1,P4-Bis(5'-xanthosyl) tetraphosphate <=> XTP. P1,P4-Bis(5'-xanthosyl) tetraphosphate + H2O <=> XTP + Xanthosine 5'-phosphate (R02805, EC 3.6.1.17). Catalysed by bis(5'-nucleosidyl)-tetraphosphatase: H1A07_03610.
  XTP <=> Xanthosine 5'-phosphate. XTP + H2O <=> Xanthosine 5'-phosphate + Diphosphate (R02720, EC 3.6.1.66). Catalysed by XTP/dITP diphosphohydrolase: H1A07_02355.
  Pantetheine <=> Pantetheine 4'-phosphate. ATP + Pantetheine <=> ADP + Pantetheine 4'-phosphate (R02971, EC 2.7.1.33). Catalysed by type I pantothenate kinase: H1A07_08170.
  3-Mercaptolactate <=> Mercaptopyruvate. 3-Mercaptolactate + NAD+ <=> Mercaptopyruvate + NADH + H+ (R03104, EC 1.1.1.27). Catalysed by L-lactate dehydrogenase: H1A07_01455, H1A07_03915, H1A07_07465.
  UDP-N-acetylmuramoyl-L-alanine <=> UDP-N-acetylmuramate. ATP + UDP-N-acetylmuramate + L-Alanine <=> ADP + Orthophosphate + UDP-N-acetylmuramoyl-L-alanine (R03193, EC 6.3.2.8). Catalysed by UDP-N-acetylmuramate--alanine ligase: H1A07_07130.
  2',3'-Cyclic AMP <=> 3'-AMP. 2',3'-Cyclic AMP + H2O <=> 3'-AMP (R03537, EC 3.1.4.16). Catalysed by 2',3'-cyclic-nucleotide 2'-phosphodiesterase / 3'-nucleotidase: H1A07_05240.
  3'-AMP <=> Adenosine. 3'-AMP + H2O <=> Adenosine + Orthophosphate (R01562, EC 3.1.3.6). Catalysed by 2',3'-cyclic-nucleotide 2'-phosphodiesterase / 3'-nucleotidase: H1A07_05240.
  2',3'-Cyclic UMP <=> 3'-UMP. 2',3'-Cyclic UMP + H2O <=> 3'-UMP (R03538, EC 3.1.4.16). Catalysed by 2',3'-cyclic-nucleotide 2'-phosphodiesterase / 3'-nucleotidase: H1A07_05240.
  3'-UMP <=> Uridine. 3'-UMP + H2O <=> Uridine + Orthophosphate (R01877, EC 3.1.3.6). Catalysed by 2',3'-cyclic-nucleotide 2'-phosphodiesterase / 3'-nucleotidase: H1A07_05240.
  Carbamate <=> Carbamoyl phosphate. ATP + Carbamate <=> ADP + Carbamoyl phosphate (R01395, EC 6.3.5.5). Catalysed by carbamoyl-phosphate synthase large subunit: carB, H1A07_04590; carbamoyl-phosphate synthase small subunit: carA, H1A07_04585.
  Glutaminyl-tRNA <=> L-Glutamyl-tRNA(Gln). Glutaminyl-tRNA + L-Glutamate + Orthophosphate + ADP <=> L-Glutamyl-tRNA(Gln) + L-Glutamine + ATP + H2O (R03905, EC 6.3.5.7). Catalysed by aspartyl-tRNA(Asn)/glutamyl-tRNA(Gln) amidotransferase subunit A: gatA (H1A07_07315); aspartyl-tRNA(Asn)/glutamyl-tRNA(Gln) amidotransferase subunit B: gatB (H1A07_07310); aspartyl-tRNA(Asn)/glutamyl-tRNA(Gln) amidotransferase subunit C: gatC (H1A07_07320).
  L-Glutamyl-tRNA(Gln) <=> L-Glutamate. ATP + L-Glutamate + tRNA(Gln) <=> AMP + Diphosphate + L-Glutamyl-tRNA(Gln) (R03651, EC 6.1.1.24). Catalysed by nondiscriminating glutamyl-tRNA synthetase: H1A07_01885.
  2',3'-Cyclic CMP <=> 3'-CMP. 2',3'-Cyclic CMP + H2O <=> 3'-CMP (R03929, EC 3.1.4.16). Catalysed by 2',3'-cyclic-nucleotide 2'-phosphodiesterase / 3'-nucleotidase: H1A07_05240.
  3'-CMP <=> Cytidine. 3'-CMP + H2O <=> Cytidine + Orthophosphate (R02370, EC 3.1.3.6). Catalysed by 2',3'-cyclic-nucleotide 2'-phosphodiesterase / 3'-nucleotidase: H1A07_05240.
  L-Selenomethionine <=> Selenomethionyl-tRNA(Met). ATP + L-Selenomethionine + tRNA(Met) <=> AMP + Diphosphate + Selenomethionyl-tRNA(Met) (R04773, EC 6.1.1.10). Catalysed by methionyl-tRNA synthetase: metG (H1A07_01100).
  D-Urobilinogen <=> Bilirubin beta-diglucuronide. Bilirubin beta-diglucuronide + 2 H2O + 3 Reduced acceptor <=> D-Urobilinogen + 2 D-Glucuronate + 3 Acceptor (R04979, EC 3.2.1.31). Catalysed by beta-glucuronidase: uidA.
  2',3'-Cyclic GMP <=> Guanosine 3'-phosphate. 2',3'-Cyclic GMP + H2O <=> Guanosine 3'-phosphate (R05135, EC 3.1.4.16). Catalysed by 2',3'-cyclic-nucleotide 2'-phosphodiesterase / 3'-nucleotidase: H1A07_05240.
  Guanosine 3'-phosphate <=> Guanosine. Guanosine 3'-phosphate + H2O <=> Guanosine + Orthophosphate (R02148, EC 3.1.3.6). Catalysed by 2',3'-cyclic-nucleotide 2'-phosphodiesterase / 3'-nucleotidase: H1A07_05240.
  trans-3-Chloroallyl aldehyde <=> trans-3-Chloro-2-propene-1-ol. trans-3-Chloro-2-propene-1-ol + NAD+ <=> trans-3-Chloroallyl aldehyde + NADH + H+ (R05233, EC 1.1.1.1). Catalysed by alcohol dehydrogenase: H1A07_04970; acetaldehyde dehydrogenase / alcohol dehydrogenase: adhE.
  cis-3-Chloroallyl aldehyde <=> cis-3-Chloro-2-propene-1-ol. cis-3-Chloro-2-propene-1-ol + NAD+ <=> cis-3-Chloroallyl aldehyde + NADH + H+ (R05234, EC 1.1.1.1). Catalysed by alcohol dehydrogenase: H1A07_04970; acetaldehyde dehydrogenase / alcohol dehydrogenase: adhE.
  D-Sorbitol <=> Sorbitol 6-phosphate. Protein N(pi)-phospho-L-histidine + D-Sorbitol <=> Protein histidine + Sorbitol 6-phosphate (R05820, EC 2.7.1.198). Catalysed by glucitol/sorbitol PTS system EIIA component: H1A07_06770.
  FADH2 <=> FAD. FADH2 + NAD+ <=> FAD + NADH + H+ (R09748, EC 1.5.1.36). Catalysed by flavin reductase (NADH) subunit 1: H1A07_08505; flavin reductase (NADH) subunit 2: H1A07_08500.
  Reduced riboflavin <=> Riboflavin. Reduced riboflavin + NAD+ <=> Riboflavin + NADH + H+ (R09750, EC 1.5.1.36). Catalysed by flavin reductase (NADH) subunit 1: H1A07_08505; flavin reductase (NADH) subunit 2: H1A07_08500.
  scyllo-Inositol <=> 2,4,6/3,5-Pentahydroxycyclohexanone. scyllo-Inositol + NADP+ <=> 2,4,6/3,5-Pentahydroxycyclohexanone + NADPH + H+ (R09954, EC 1.1.1.-). Catalysed by scyllo-inositol 2-dehydrogenase (NADP+): H1A07_00855.
  Acyl-[acyl-carrier protein] <=> Acyl phosphate. Acyl-[acyl-carrier protein] + Orthophosphate <=> Acyl phosphate + Acyl-carrier protein (R12240, EC 2.3.1.274). Catalysed by phosphate acyltransferase: plsX (H1A07_03515).

Other genes on the map:
  H1A07_03840: HAD-IC family P-type ATPase [K01535; EC 7.1.2.1]
  atpB (H1A07_05980): F0F1 ATP synthase subunit [K02108]
  atpF (H1A07_05970): F0F1 ATP synthase subunit [K02109]
  atpE (H1A07_05975): F0F1 ATP synthase subunit [K02110]
  H1A07_05960: F0F1 ATP synthase subunit alpha [K02111; EC 7.1.2.2, 7.2.2.1]
  atpD (H1A07_05950): F0F1 ATP synthase subunit beta [K02112; EC 7.1.2.2, 7.2.2.1]
  H1A07_05965: F0F1 ATP synthase subunit delta [K02113]
  H1A07_05945: F0F1 ATP synthase subunit epsilon [K02114]
  H1A07_05955: F0F1 ATP synthase subunit gamma [K02115]
  H1A07_09035: glucosamine-6-phosphate deaminase [K02564; EC 3.5.99.6]
  H1A07_00320: glycosyltransferase family 8 protein [K03279; EC 2.4.1.58]
  H1A07_02395: penicillin-binding protein [K03693]
  H1A07_04525: PBP1A family penicillin-binding protein [K05366; EC 2.4.99.28, 3.4.16.4]
  H1A07_09435: transglycosylase domain-containing protein [K05366; EC 2.4.99.28, 3.4.16.4]
  H1A07_05795: penicillin-binding protein [K08724]
  H1A07_07205: PBP1A family penicillin-binding protein [K12555; EC 2.4.99.28, 3.4.16.4]
  H1A07_06970: penicillin-binding protein 2 [K21465]

The pathway described above: Metabolic pathways - Lactobacillus taiwanensis
KEGG pathway lta01100

Modules complete in this genome:
  C10-C20 isoprenoid biosynthesis, bacteria (M00364)
  C1-unit interconversion, prokaryotes (M00140)
  Glycolysis, core module involving three-carbon compounds (M00002)
  PRPP biosynthesis, ribose-5P => PRPP (M00005)
  Pentose phosphate pathway, oxidative phase, glucose-6P => ribulose-5P (M00006)
  Lysine biosynthesis, acetyl-DAP pathway, aspartate => lysine (M00525)
  Coenzyme A biosynthesis, pantothenate => CoA (M00120)
  Galactose degradation, Leloir pathway, galactose => alpha-D-glucose-1P (M00632)
  UDP-Gal biosynthesis, Gal => UDP-Gal (M00554)
  F-type ATPase, prokaryotes and chloroplasts (M00157)
  Phosphate acetyltransferase-acetate kinase pathway, acetyl-CoA => acetate (M00579)
  dTDP-L-Rha biosynthesis, Glc-1P => dTDP-L-Rha (M00793)
  UDP-GlcNAc biosynthesis, prokaryotes, Fru-6P => UDP-GlcNAc (M00909)
  UDP-MurNAc biosynthesis, Fru-6P => UDP-MurNAc (M00995)
  UDP-Galf biosynthesis, UDP-Glc => UDP-Galf (M01004)
